AGORA2 Streptococcus pneumoniae 5185 06: Propanoate metabolism
Organism: Streptococcus pneumoniae 5185 06
3 reactions and 4 genes.

- 2-Oxobutanoate + CoA => Formate + Propanoyl-CoA in the cytosol. 2-Oxobutanoate formate lyase (EC 2.3.1.54), encoded by SPAR127_RS05445 or SPAR127_RS04610. MetaNetX MNXR3938.
- phosphate + Propanoyl-CoA => CoA + Propanoyl phosphate in the cytosol. Phosphate acetyltransferase (EC 2.3.1.8), encoded by SPAR127_RS06945. MetaNetX MNXR4501.
- ADP + Propanoyl phosphate <=> ATP + Propionate in the cytosol. Propionate kinase (EC 2.7.2.1), encoded by SPAR127_RS12845. MetaNetX MNXR4375.